One subsystem of AGORA2 Staphylococcus aureus HI049B, a genome-scale metabolic model of Staphylococcus aureus HI049B, version 2.01: 3 reactions and 1 gene.

1. Myo-Inositol 1-Phosphatase, EC 3.1.3.25
   H2O + 1D-myo-inositol 1-phosphate(2-) => myo-inositol + phosphate  (cytosol)
   Genes: SUW_RS06855

2. Myo-Inositol 3-Phosphatase, EC 3.1.3.25
   H2O + 1D-myo-inositol 3-phosphate(2-) => myo-inositol + phosphate  (cytosol)
   Genes: SUW_RS06855

3. Myo-Inositol 4-Phosphatase, EC 3.1.3.25
   H2O + 1D-myo-inositol 4-phosphate(2-) => myo-inositol + phosphate  (cytosol)
   Genes: SUW_RS06855

Subsystem: Inositol phosphate metabolism